Pathway: Metabolic pathways - Thermoflavifilum sp. (part 5 of 6)
KEGG pathway theo01100
Organism: Thermoflavifilum sp. (Prokaryotes > Bacteria > Bacteroidota > Thermoflavifilum)
The steps and any description are KEGG's general ones. This genome's genes are matched to them by orthology.

[Further reactions]
* Acetoacetyl-CoA <=> (S)-3-Hydroxybutanoyl-CoA. (S)-3-Hydroxybutanoyl-CoA + NADP+ <=> Acetoacetyl-CoA + NADPH + H+ (R01976, EC 1.1.1.157). Catalysed by 3-hydroxybutyryl-CoA dehydrogenase: IMW88_10840.
* Propanoyl-CoA <=> 2-Methylacetoacetyl-CoA. Propanoyl-CoA + Acetyl-CoA <=> CoA + 2-Methylacetoacetyl-CoA (R00927, EC 2.3.1.16). Catalysed by acetyl-CoA acyltransferase: IMW88_05910.
* 2,5-Dichloro-4-oxohex-2-enedioate <=> 2,5-Dichloro-carboxymethylenebut-2-en-4-olide. 2,5-Dichloro-carboxymethylenebut-2-en-4-olide + H2O <=> 2,5-Dichloro-4-oxohex-2-enedioate (R06835, EC 3.1.1.45). Catalysed by carboxymethylenebutenolidase: IMW88_03280.
* L-Glutamate <=> L-Glutamine. L-Glutamine + H2O <=> L-Glutamate + Ammonia (R00256, EC 3.5.1.2, 6.3.5.5). Catalysed by carbamoyl-phosphate synthase large subunit: carB; carbamoyl-phosphate synthase small subunit: carA; phosphoribosylformylglycinamidine synthase subunit PurQ / glutaminase: purQ.
* 2-Oxoglutaramate <=> 2-Oxoglutarate. 2-Oxoglutaramate + H2O <=> 2-Oxoglutarate + Ammonia (R00269, EC 3.5.1.3). Catalysed by omega-amidase: IMW88_04925.
* L-Glutamate <=> D-Glutamate (R00260, EC 5.1.1.3). Catalysed by glutamate racemase: murI (IMW88_06105).
* 2-Oxoglutarate <=> L-Glutamate. 2 L-Glutamate + NADP+ <=> L-Glutamine + 2-Oxoglutarate + NADPH + H+ (R00114, EC 1.4.1.13). Catalysed by glutamate synthase (NADPH) large chain: gltB; glutamate synthase (NADPH) small chain: IMW88_04040.
* L-Glutamate <=> (S)-1-Pyrroline-5-carboxylate. (S)-1-Pyrroline-5-carboxylate + NAD+ + 2 H2O <=> L-Glutamate + NADH + H+ (R00707, EC 1.2.1.88). Catalysed by 1-pyrroline-5-carboxylate dehydrogenase: pruA.
* 2-Oxoglutarate <=> L-Glutamate. L-Glutamate + NAD+ + H2O <=> 2-Oxoglutarate + Ammonia + NADH + H+ (R00243, EC 1.4.1.3). Catalysed by glutamate dehydrogenase (NAD(P)+): IMW88_01590.
* (4R)-4-Hydroxy-2-oxoglutarate <=> L-erythro-4-Hydroxyglutamate. L-erythro-4-Hydroxyglutamate + 2-Oxoglutarate <=> (4R)-4-Hydroxy-2-oxoglutarate + L-Glutamate (R05052, EC 2.6.1.1). Catalysed by aspartate aminotransferase: IMW88_07770, IMW88_09555.
* L-erythro-4-Hydroxyglutamate <=> L-1-Pyrroline-3-hydroxy-5-carboxylate. L-1-Pyrroline-3-hydroxy-5-carboxylate + NAD+ + 2 H2O <=> L-erythro-4-Hydroxyglutamate + NADH + H+ (R04444, EC 1.2.1.88). Catalysed by 1-pyrroline-5-carboxylate dehydrogenase: pruA.
* L-erythro-4-Hydroxyglutamate <=> L-1-Pyrroline-3-hydroxy-5-carboxylate. L-1-Pyrroline-3-hydroxy-5-carboxylate + NADP+ + 2 H2O <=> L-erythro-4-Hydroxyglutamate + NADPH + H+ (R04445, EC 1.2.1.88). Catalysed by 1-pyrroline-5-carboxylate dehydrogenase: pruA.
* L-erythro-4-Hydroxyglutamate <=> L-4-Hydroxyglutamate semialdehyde. L-erythro-4-Hydroxyglutamate + NADH + H+ <=> L-4-Hydroxyglutamate semialdehyde + NAD+ + H2O (R05051, EC 1.2.1.88). Catalysed by 1-pyrroline-5-carboxylate dehydrogenase: pruA.
* Hydroxypyruvate <=> 2-Hydroxy-3-oxopropanoate (R01394, EC 5.3.1.22). Catalysed by hydroxypyruvate isomerase: IMW88_04335.
* Glycine <=> L-2-Amino-3-oxobutanoic acid. Acetyl-CoA + Glycine <=> CoA + L-2-Amino-3-oxobutanoic acid (R00371, EC 2.3.1.29). Catalysed by glycine C-acetyltransferase: kbl (IMW88_05025), IMW88_09485.
* Glycine <=> L-Threonine. L-Threonine <=> Glycine + Acetaldehyde (R00751, EC 4.1.2.48). Catalysed by threonine aldolase: IMW88_00770.
* Acetate <=> Acetyl adenylate. ATP + Acetate <=> Diphosphate + Acetyl adenylate (R00316, EC 6.2.1.1). Catalysed by acetyl-CoA synthetase: acs.
* Acetyl adenylate <=> Acetyl-CoA. Acetyl adenylate + CoA <=> AMP + Acetyl-CoA (R00236, EC 6.2.1.1). Catalysed by acetyl-CoA synthetase: acs.
* alpha-D-Ribose 1,2-cyclic phosphate 5-phosphate <=> D-Ribose 1,5-bisphosphate. alpha-D-Ribose 1,2-cyclic phosphate 5-phosphate + H2O <=> D-Ribose 1,5-bisphosphate (R10205, EC 3.1.4.55). Catalysed by phosphoribosyl 1,2-cyclic phosphate phosphodiesterase: IMW88_06995.
* Pyruvate <=> L-Cysteine. L-Cysteine + H2O <=> Hydrogen sulfide + Pyruvate + Ammonia (R00782, EC 4.4.1.13). Catalysed by cysteine-S-conjugate beta-lyase: IMW88_04965.
* L-Cystine <=> Thiocysteine. L-Cystine + H2O <=> Pyruvate + Ammonia + Thiocysteine (R02408, EC 4.4.1.13). Catalysed by cysteine-S-conjugate beta-lyase: IMW88_04965.
* L-Cysteate <=> 3-Sulfopyruvate. L-Cysteate + 2-Oxoglutarate <=> 3-Sulfopyruvate + L-Glutamate (R02433, EC 2.6.1.1). Catalysed by aspartate aminotransferase: IMW88_07770, IMW88_09555.
* D-Alanine <=> D-Alanyl-D-alanine. ATP + 2 D-Alanine <=> ADP + Orthophosphate + D-Alanyl-D-alanine (R01150, EC 6.3.2.4). Catalysed by D-alanine-D-alanine ligase: IMW88_08375.
* 3-Sulfinylpyruvate <=> 3-Sulfino-L-alanine. 3-Sulfino-L-alanine + 2-Oxoglutarate <=> 3-Sulfinylpyruvate + L-Glutamate (R02619, EC 2.6.1.1). Catalysed by aspartate aminotransferase: IMW88_07770, IMW88_09555.
* L-Cysteine + [Enzyme]-cysteine <=> [Enzyme]-S-sulfanylcysteine. [Enzyme]-cysteine + L-Cysteine <=> [Enzyme]-S-sulfanylcysteine + L-Alanine (R07460, EC 2.8.1.7). Catalysed by cysteine desulfurase: IMW88_00910, IMW88_02640.
* Mercaptopyruvate <=> L-Cysteine. L-Cysteine + 2-Oxoglutarate <=> Mercaptopyruvate + Glutamate (R00896, EC 2.6.1.1). Catalysed by aspartate aminotransferase: IMW88_07770, IMW88_09555.
* Phosphoenolpyruvate <=> Pyruvate. Nucleoside triphosphate + Pyruvate <=> NDP + Phosphoenolpyruvate (R02320, EC 2.7.1.40). Catalysed by pyruvate kinase: pyk.
* Oxaloacetate <=> L-Aspartate. L-Aspartate + H2O + Oxygen <=> Oxaloacetate + Ammonia + Hydrogen peroxide (R00357, EC 1.4.3.16). Catalysed by L-aspartate oxidase: nadB.
* Glyoxylate <=> Glycolate. Glycolate + NAD+ <=> Glyoxylate + NADH + H+ (R00717, EC 1.1.1.29). Catalysed by glycerate dehydrogenase: IMW88_03350.
* 2-Oxoglutarate <=> Succinyl-CoA. 2-Oxoglutarate + CoA + NAD+ <=> Succinyl-CoA + CO2 + NADH + H+ (R08549, EC 1.2.1.105). Catalysed by 2-oxoglutarate dehydrogenase E1 component: IMW88_01065; dihydrolipoyl dehydrogenase: lpdA; 2-oxoglutarate dehydrogenase E2 component (dihydrolipoamide succinyltransferase): odhB, IMW88_10770.
* D-Glutamate <=> D-Glutamine. D-Glutamine + H2O <=> D-Glutamate + Ammonia (R01579, EC 3.5.1.2). Catalysed by phosphoribosylformylglycinamidine synthase subunit PurQ / glutaminase: purQ.
* 2-Hydroxy-6-oxoocta-2,4,7-trienoate <=> 3-Vinylcatechol. 3-Vinylcatechol + Oxygen <=> 2-Hydroxy-6-oxoocta-2,4,7-trienoate (R05404, EC 1.13.11.2). Catalysed by catechol 2,3-dioxygenase: IMW88_11715.
* D-Phenylalanine <=> Phenylpyruvate. D-Phenylalanine + H2O + Quinone <=> Phenylpyruvate + Ammonia + Hydroquinone (R01374, EC 1.4.5.1). Catalysed by D-amino-acid dehydrogenase: IMW88_07475.
* L-Phenylalanine <=> 2-Phenylacetamide. L-Phenylalanine + Oxygen <=> 2-Phenylacetamide + CO2 (R00698, EC 1.11.1.21). Catalysed by catalase-peroxidase: katG (IMW88_05005).
* Mandelonitrile <=> Prunasin. Prunasin + H2O <=> Mandelonitrile + D-Glucose (R02558, EC 3.2.1.21). Catalysed by beta-glucosidase: bglX (IMW88_00375), IMW88_01150, IMW88_10140, IMW88_10610, IMW88_10995.
* Prunasin <=> Amygdalin. Prunasin + D-Glucose <=> Amygdalin + H2O (R02985, EC 3.2.1.21). Catalysed by beta-glucosidase: bglX, IMW88_01150, IMW88_10140, IMW88_10610, IMW88_10995.
* Isoquercitrin <=> Rutin. Rutin + H2O <=> Isoquercitrin + beta-L-Rhamnose (R13063, EC 3.2.1.40). Catalysed by alpha-L-rhamnosidase: IMW88_10390.
* Quercetin <=> Isoquercitrin. Isoquercitrin + H2O <=> Quercetin + beta-D-Glucose (R13065, EC 3.2.1.21). Catalysed by beta-glucosidase: bglX, IMW88_01150, IMW88_10140, IMW88_10610, IMW88_10995.
* 4-Coumaryl alcohol <=> p-Hydroxyphenyl lignin (R04007, EC 1.11.1.21). Catalysed by catalase-peroxidase: katG.
* Coniferyl alcohol <=> Guaiacyl lignin (R02596, EC 1.11.1.21). Catalysed by catalase-peroxidase: katG.
* Sinapyl alcohol <=> Syringyl lignin (R03919, EC 1.11.1.21). Catalysed by catalase-peroxidase: katG.
* Itaconate <=> Itaconyl-CoA. ATP + Itaconate + CoA <=> ADP + Orthophosphate + Itaconyl-CoA (R02404, EC 6.2.1.5). Catalysed by succinyl-CoA synthetase alpha subunit: sucD; succinyl-CoA synthetase beta subunit: sucC.
* Glycerone phosphate <=> Methylglyoxal. Glycerone phosphate <=> Methylglyoxal + Orthophosphate (R01016, EC 4.2.3.3). Catalysed by methylglyoxal synthase: IMW88_05865.
* D-Ribulose 5-phosphate <=> D-Ribulose. ATP + D-Ribulose <=> ADP + D-Ribulose 5-phosphate (R01526, EC 2.7.1.16). Catalysed by L-ribulokinase: IMW88_01515.
* GTP <=> Guanosine 3'-diphosphate 5'-triphosphate. ATP + GTP <=> AMP + Guanosine 3'-diphosphate 5'-triphosphate (R00429, EC 2.7.6.5). Catalysed by GTP diphosphokinase / guanosine-3',5'-bis(diphosphate) 3'-diphosphatase: IMW88_07290.
* Guanosine 3'-diphosphate 5'-triphosphate <=> Guanosine 3',5'-bis(diphosphate). Guanosine 3'-diphosphate 5'-triphosphate + H2O <=> Guanosine 3',5'-bis(diphosphate) + Orthophosphate (R03409, EC 3.6.1.11, 3.6.1.40). Catalysed by exopolyphosphatase / guanosine-5'-triphosphate,3'-diphosphate pyrophosphatase: IMW88_11880.
* Guanosine 3',5'-bis(diphosphate) <=> GDP. Guanosine 3',5'-bis(diphosphate) + H2O <=> GDP + Diphosphate (R00336, EC 3.1.7.2). Catalysed by GTP diphosphokinase / guanosine-3',5'-bis(diphosphate) 3'-diphosphatase: IMW88_07290.
* GDP <=> GTP. GTP + Pyruvate <=> GDP + Phosphoenolpyruvate (R00430, EC 2.7.1.40). Catalysed by pyruvate kinase: pyk.
* GTP <=> 3',5'-Cyclic GMP. GTP <=> 3',5'-Cyclic GMP + Diphosphate (R00434, EC 4.6.1.1). Catalysed by adenylate cyclase: IMW88_10195.
* Guanine <=> GMP. GMP + Diphosphate <=> Guanine + 5-Phospho-alpha-D-ribose 1-diphosphate (R01229, EC 2.4.2.8). Catalysed by hypoxanthine phosphoribosyltransferase: hpt (IMW88_02240).
* Xanthine <=> Xanthosine 5'-phosphate. Xanthosine 5'-phosphate + Diphosphate <=> Xanthine + 5-Phospho-alpha-D-ribose 1-diphosphate (R02142, EC 2.4.2.8). Catalysed by hypoxanthine phosphoribosyltransferase: hpt.
* Xanthosine 5'-phosphate <=> Xanthosine. Xanthosine 5'-phosphate + H2O <=> Xanthosine + Orthophosphate (R02719, EC 3.1.3.5). Catalysed by 5'/3'-nucleotidase: surE.
* Xanthosine <=> Xanthine. Xanthosine + Orthophosphate <=> Xanthine + alpha-D-Ribose 1-phosphate (R02297, EC 2.4.2.1). Catalysed by purine-nucleoside phosphorylase: IMW88_06375, IMW88_10400.
* dGTP <=> dGMP. dGTP + H2O <=> dGMP + Diphosphate (R01855, EC 3.6.1.-). Catalysed by XTP/dITP diphosphohydrolase: rdgB (IMW88_07540).
* Deoxyguanosine <=> dGMP. dGMP + H2O <=> Deoxyguanosine + Orthophosphate (R01968, EC 3.1.3.5). Catalysed by 5'/3'-nucleotidase: surE.
* Deoxyguanosine <=> Guanine. Deoxyguanosine + Orthophosphate <=> Guanine + 2-Deoxy-D-ribose 1-phosphate (R01969, EC 2.4.2.1). Catalysed by purine-nucleoside phosphorylase: IMW88_06375, IMW88_10400.
* Dihydrofolate <=> Folate. Dihydrofolate + NAD+ <=> Folate + NADH + H+ (R02235, EC 1.5.1.3). Catalysed by dihydrofolate reductase: IMW88_08460.
* Folate <=> Tetrahydrofolate. Tetrahydrofolate + 2 NAD+ <=> Folate + 2 NADH + 2 H+ (R00937, EC 1.5.1.3). Catalysed by dihydrofolate reductase: IMW88_08460.
* Tetrahydrofolate <=> Folinic acid. Folinic acid + L-Glutamate <=> Tetrahydrofolate + N-Formyl-L-glutamate (R03189, EC 2.1.2.5). Catalysed by glutamate formiminotransferase / 5-formyltetrahydrofolate cyclo-ligase: ftcD.
* Folinic acid <=> 5,10-Methenyltetrahydrofolate. ATP + Folinic acid + H+ <=> ADP + Orthophosphate + 5,10-Methenyltetrahydrofolate (R02301, EC 6.3.3.2). Catalysed by glutamate formiminotransferase / 5-formyltetrahydrofolate cyclo-ligase: ftcD.
* Tetrahydrofolate <=> 10-Formyltetrahydrofolate. L-Methionyl-tRNA + 10-Formyltetrahydrofolate <=> Tetrahydrofolate + N-Formylmethionyl-tRNA (R03940, EC 2.1.2.9). Catalysed by methionyl-tRNA formyltransferase: IMW88_10445.
* Tetrahydrofolate <=> 5,10-Methenyltetrahydrofolate. 5'-Phosphoribosylglycinamide + 5,10-Methenyltetrahydrofolate + H2O <=> 5'-Phosphoribosyl-N-formylglycinamide + Tetrahydrofolate (R04326, EC 2.1.2.2). Catalysed by phosphoribosylglycinamide formyltransferase 1: IMW88_03490.
* Folate <=> Tetrahydrofolate. Tetrahydrofolate + 2 NADP+ <=> Folate + 2 NADPH + 2 H+ (R00940, EC 1.5.1.3). Catalysed by dihydrofolate reductase: IMW88_08460.
* Dihydrofolate <=> Folate. Dihydrofolate + NADP+ <=> Folate + NADPH + H+ (R02236, EC 1.5.1.3). Catalysed by dihydrofolate reductase: IMW88_08460.
* Thiosulfate <=> Sulfite. Thiosulfate + Cyanide ion <=> Sulfite + Thiocyanate (R01931, EC 2.8.1.1). Catalysed by thiosulfate sulfurtransferase: IMW88_00925, IMW88_00930.
* AMP <=> Adenine. AMP + H2O <=> Adenine + D-Ribose 5-phosphate (R00182, EC 3.2.2.4). Catalysed by AMP nucleosidase: IMW88_01575.
* Adenosine <=> Adenine. Adenosine + Orthophosphate <=> Adenine + alpha-D-Ribose 1-phosphate (R01561, EC 2.4.2.1). Catalysed by purine-nucleoside phosphorylase: IMW88_06375, IMW88_10400.
* ATP <=> 3',5'-Cyclic AMP. ATP <=> 3',5'-Cyclic AMP + Diphosphate (R00089, EC 4.6.1.1). Catalysed by adenylate cyclase: IMW88_10195.
* dATP <=> dADP. dATP + Pyruvate <=> dADP + Phosphoenolpyruvate (R01138, EC 2.7.1.40). Catalysed by pyruvate kinase: pyk.
* dADP <=> dAMP. ATP + dAMP <=> ADP + dADP (R01547, EC 2.7.4.3). Catalysed by adenylate kinase: IMW88_04685.
* dAMP <=> Deoxyadenosine. dAMP + H2O <=> Deoxyadenosine + Orthophosphate (R02088, EC 3.1.3.5). Catalysed by 5'/3'-nucleotidase: surE.
* Deoxyadenosine <=> Adenine. Deoxyadenosine + Orthophosphate <=> Adenine + 2-Deoxy-D-ribose 1-phosphate (R02557, EC 2.4.2.1). Catalysed by purine-nucleoside phosphorylase: IMW88_06375, IMW88_10400.
* dAMP <=> Deoxyadenosine. ATP + Deoxyadenosine <=> ADP + dAMP (R02089, EC 2.7.1.76). Catalysed by deoxyadenosine/deoxycytidine kinase: IMW88_01450.
* L-Methionine <=> Methanethiol. L-Methionine + H2O <=> Methanethiol + Ammonia + 2-Oxobutanoate (R00654, EC 4.4.1.11). Catalysed by methionine-gamma-lyase: IMW88_07320.
* Cob(I)yrinate a,c diamide <=> Adenosyl cobyrinate a,c diamide. Cob(I)yrinate a,c diamide + ATP <=> Adenosyl cobyrinate a,c diamide + Triphosphate (R05220, EC 2.5.1.17). Catalysed by cob(I)alamin adenosyltransferase: IMW88_01530.
* Hypoxanthine <=> Adenine. Adenine + H2O <=> Hypoxanthine + Ammonia (R01244, EC 3.5.4.2). Catalysed by adenine deaminase: ade (IMW88_06615).
* Hypoxanthine <=> Deoxyinosine. Deoxyinosine + Orthophosphate <=> Hypoxanthine + 2-Deoxy-D-ribose 1-phosphate (R02748, EC 2.4.2.1). Catalysed by purine-nucleoside phosphorylase: IMW88_06375, IMW88_10400.
* IMP <=> Hypoxanthine. IMP + Diphosphate <=> Hypoxanthine + 5-Phospho-alpha-D-ribose 1-diphosphate (R01132, EC 2.4.2.8). Catalysed by hypoxanthine phosphoribosyltransferase: hpt.
* Dimethylallyl diphosphate <=> tRNA containing 6-isopentenyladenosine. Dimethylallyl diphosphate + tRNA adenine <=> Diphosphate + tRNA containing 6-isopentenyladenosine (R01122, EC 2.5.1.75). Catalysed by tRNA dimethylallyltransferase: miaA (IMW88_02150).
* 3-Methyl-2-oxobutanoic acid <=> [Dihydrolipoyllysine-residue (2-methylpropanoyl)transferase] S-(2-methylpropanoyl)dihydrolipoyllysine. 3-Methyl-2-oxobutanoic acid + Enzyme N6-(lipoyl)lysine <=> [Dihydrolipoyllysine-residue (2-methylpropanoyl)transferase] S-(2-methylpropanoyl)dihydrolipoyllysine + CO2 (R01701, EC 1.2.4.4). Catalysed by 2-oxoisovalerate dehydrogenase E1 component: IMW88_04505.
* 2-Oxobutanoate <=> 2-(alpha-Hydroxypropyl)thiamine diphosphate. 2-Oxobutanoate + Thiamin diphosphate <=> 2-(alpha-Hydroxypropyl)thiamine diphosphate + CO2 (R10996, EC 1.2.4.4). Catalysed by 2-oxoisovalerate dehydrogenase E1 component: IMW88_04505.
* 2-(alpha-Hydroxypropyl)thiamine diphosphate <=> Enzyme N6-(S-propyldihydrolipoyl)lysine. 2-(alpha-Hydroxypropyl)thiamine diphosphate + Enzyme N6-(lipoyl)lysine <=> Enzyme N6-(S-propyldihydrolipoyl)lysine + Thiamin diphosphate (R10997, EC 1.2.4.4). Catalysed by 2-oxoisovalerate dehydrogenase E1 component: IMW88_04505.
* (S)-3-Methyl-2-oxopentanoic acid <=> [Dihydrolipoyllysine-residue (2-methylpropanoyl)transferase] S-(2-methylbutanoyl)dihydrolipoyllysine. (S)-3-Methyl-2-oxopentanoic acid + Enzyme N6-(lipoyl)lysine <=> [Dihydrolipoyllysine-residue (2-methylpropanoyl)transferase] S-(2-methylbutanoyl)dihydrolipoyllysine + CO2 (R04225, EC 1.2.4.4). Catalysed by 2-oxoisovalerate dehydrogenase E1 component: IMW88_04505.
* alpha-D-Glucose <=> D-Fructose (R00878, EC 5.3.1.5). Catalysed by xylose isomerase: xylA (IMW88_09605).
* D-Fructose <=> D-Fructose 6-phosphate. ATP + D-Fructose <=> ADP + D-Fructose 6-phosphate (R00760, EC 2.7.1.4). Catalysed by fructokinase: IMW88_10420.
* D-Fructose 1-phosphate <=> Glycerone phosphate. D-Fructose 1-phosphate <=> Glycerone phosphate + D-Glyceraldehyde (R02568, EC 4.1.2.13). Catalysed by fructose-bisphosphate aldolase, class I: IMW88_00220.
* alpha-D-Glucose <=> beta-D-Glucose (R01602, EC 5.1.3.3). Catalysed by aldose 1-epimerase: IMW88_06245.
* beta-D-Glucose <=> beta-D-Glucose 6-phosphate. ATP + beta-D-Glucose <=> ADP + beta-D-Glucose 6-phosphate (R01600, EC 2.7.1.2). Catalysed by glucokinase: glk; glucokinase: IMW88_00480.
* CTP <=> CMP. CTP + H2O <=> CMP + Diphosphate (R00515, EC 3.6.1.-). Catalysed by nucleoside triphosphate pyrophosphatase: maf (IMW88_10910).
* CMP <=> Cytidine. CMP + H2O <=> Cytidine + Orthophosphate (R00511, EC 3.1.3.5). Catalysed by 5'/3'-nucleotidase: surE.
* Cytidine <=> Uridine. Cytidine + H2O <=> Uridine + Ammonia (R01878, EC 3.5.4.5). Catalysed by cytidine deaminase: cdd (IMW88_08875).
* CDP <=> CMP. ATP + CMP <=> ADP + CDP (R00512, EC 2.7.4.25). Catalysed by CMP/dCMP kinase: IMW88_00575.
* dCTP <=> dUTP. dCTP + H2O <=> dUTP + Ammonia (R02325, EC 3.5.4.13). Catalysed by dCTP deaminase: IMW88_08630.
* L-Serine <=> Dehydroalanine. L-Serine <=> Dehydroalanine + H2O (R00590, EC 4.3.1.17). Catalysed by L-serine dehydratase: IMW88_11955.
* L-Serine <=> L-Cysteine. L-Serine + Hydrogen sulfide <=> L-Cysteine + H2O (R00891, EC 4.2.1.22). Catalysed by cystathionine beta-synthase: IMW88_00625.
* L-Serine <=> 5,10-Methylenetetrahydromethanopterin. L-Serine + 5,6,7,8-Tetrahydromethanopterin <=> 5,10-Methylenetetrahydromethanopterin + Glycine + H2O (R09099, EC 2.1.2.1). Catalysed by glycine hydroxymethyltransferase: IMW88_02935.
* Chitobiose <=> N-Acetyl-D-glucosamine. Chitobiose + H2O <=> 2 N-Acetyl-D-glucosamine (R00022, EC 3.2.1.52). Catalysed by hexosaminidase: IMW88_00750, IMW88_11350.
* Uroporphyrinogen I <=> Coproporphyrinogen I. Uroporphyrinogen I <=> Coproporphyrinogen I + 4 CO2 (R04972, EC 4.1.1.37). Catalysed by uroporphyrinogen decarboxylase: hemE.
* Protoporphyrin <=> Magnesium protoporphyrin. ATP + Protoporphyrin + Magnesium cation + H2O <=> ADP + Orthophosphate + Magnesium protoporphyrin + 2 H+ (R03877, EC 6.6.1.1). Catalysed by magnesium chelatase subunit I: IMW88_09890.
* Heme <=> Heme O. Heme + H2O + trans,trans-Farnesyl diphosphate <=> Heme O + Diphosphate (R07411, EC 2.5.1.141). Catalysed by heme o synthase: cyoE (IMW88_03445).
* Heme O <=> Heme A. Heme O + H2O + 2 Acceptor <=> Heme A + 2 Reduced acceptor (R07412, EC 1.17.99.9). Catalysed by heme a synthase: IMW88_04660.
* Hydroxyproline <=> L-1-Pyrroline-3-hydroxy-5-carboxylate. Hydroxyproline + NAD+ <=> L-1-Pyrroline-3-hydroxy-5-carboxylate + NADH + H+ (R03291, EC 1.5.1.2). Catalysed by pyrroline-5-carboxylate reductase: proC.
* Hydroxyproline <=> L-1-Pyrroline-3-hydroxy-5-carboxylate. Hydroxyproline + NADP+ <=> L-1-Pyrroline-3-hydroxy-5-carboxylate + NADPH + H+ (R03293, EC 1.5.1.2). Catalysed by pyrroline-5-carboxylate reductase: proC.
* alpha-D-Ribose 1-phosphate <=> D-Ribose 5-phosphate (R01057, EC 5.4.2.2). Catalysed by phosphoglucomutase: IMW88_10540.
* UMP <=> UTP. UTP + H2O <=> UMP + Diphosphate (R00662, EC 3.6.1.-). Catalysed by nucleoside triphosphate pyrophosphatase: maf.
* UMP <=> Uridine. UMP + H2O <=> Uridine + Orthophosphate (R00963, EC 3.1.3.5). Catalysed by 5'/3'-nucleotidase: surE.
* UMP <=> Uracil. UMP + Diphosphate <=> Uracil + 5-Phospho-alpha-D-ribose 1-diphosphate (R00966, EC 2.4.2.9). Catalysed by uracil phosphoribosyltransferase: upp (IMW88_06595); pyrimidine operon attenuation protein / uracil phosphoribosyltransferase: pyrR (IMW88_08270), IMW88_10330.
* Thiamin diphosphate <=> Thiamin monophosphate. Thiamin diphosphate + H2O <=> Thiamin monophosphate + Orthophosphate (R00615, EC 3.6.1.-). Catalysed by ribosome biogenesis GTPase / thiamine phosphate phosphatase: rsgA.
* Thiamin diphosphate <=> Thiamin triphosphate. Thiamin diphosphate + ADP <=> Thiamin triphosphate + AMP (R11319, EC 2.7.4.3). Catalysed by adenylate kinase: IMW88_04685.
* Inositol 1-phosphate <=> myo-Inositol. Inositol 1-phosphate + H2O <=> myo-Inositol + Orthophosphate (R01185, EC 3.1.3.25). Catalysed by myo-inositol-1(or 4)-monophosphatase: IMW88_03105.
* Menaquinone <=> Menaquinol. Menaquinone + H+ + NADH <=> Menaquinol + NAD+ (R02964, EC 1.6.5.2). Catalysed by NAD(P)H dehydrogenase (quinone): IMW88_07990.
* 2-Polyprenyl-6-methoxy-1,4-benzoquinone <=> 2-Polyprenyl-3-methyl-6-methoxy-1,4-benzoquinone. 2-Polyprenyl-6-methoxy-1,4-benzoquinone + S-Adenosyl-L-methionine <=> 2-Polyprenyl-3-methyl-6-methoxy-1,4-benzoquinone + S-Adenosyl-L-homocysteine (R08774). Catalysed by demethylmenaquinone methyltransferase / 2-methoxy-6-polyprenyl-1,4-benzoquinol methylase: ubiE.
* UDP-N-acetylmuramoyl-L-alanyl-gamma-D-glutamyl-meso-2,6-diaminopimelate <=> UDP-N-acetylmuramoyl-L-alanyl-D-glutamyl-6-carboxy-L-lysyl-D-alanyl-D-alanine. ATP + UDP-N-acetylmuramoyl-L-alanyl-gamma-D-glutamyl-meso-2,6-diaminopimelate + D-Alanyl-D-alanine <=> ADP + Orthophosphate + UDP-N-acetylmuramoyl-L-alanyl-D-glutamyl-6-carboxy-L-lysyl-D-alanyl-D-alanine (R04617, EC 6.3.2.10). Catalysed by Alr-MurF fusion protein: IMW88_02665; UDP-N-acetylmuramoyl-tripeptide--D-alanyl-D-alanine ligase: IMW88_06520.
* UDP-N-acetylmuramoyl-L-alanyl-D-glutamyl-6-carboxy-L-lysyl-D-alanyl-D-alanine <=> Undecaprenyl-diphospho-N-acetylmuramoyl-L-alanyl-D-glutamyl-meso-2,6-diaminopimeloyl-D-alanyl-D-alanine. UDP-N-acetylmuramoyl-L-alanyl-D-glutamyl-6-carboxy-L-lysyl-D-alanyl-D-alanine + di-trans,poly-cis-Undecaprenyl phosphate <=> UMP + Undecaprenyl-diphospho-N-acetylmuramoyl-L-alanyl-D-glutamyl-meso-2,6-diaminopimeloyl-D-alanyl-D-alanine (R05630, EC 2.7.8.13). Catalysed by phospho-N-acetylmuramoyl-pentapeptide-transferase: IMW88_07230.
* Undecaprenyl-diphospho-N-acetylmuramoyl-L-alanyl-D-glutamyl-meso-2,6-diaminopimeloyl-D-alanyl-D-alanine <=> Undecaprenyl-diphospho-N-acetylmuramoyl-(N-acetylglucosamine)-L-alanyl-D-glutamyl-meso-2,6-diaminopimeloyl-D-alanyl-D-alanine. Undecaprenyl-diphospho-N-acetylmuramoyl-L-alanyl-D-glutamyl-meso-2,6-diaminopimeloyl-D-alanyl-D-alanine + UDP-N-acetyl-alpha-D-glucosamine <=> Undecaprenyl-diphospho-N-acetylmuramoyl-(N-acetylglucosamine)-L-alanyl-D-glutamyl-meso-2,6-diaminopimeloyl-D-alanyl-D-alanine + UDP (R05032, EC 2.4.1.227). Catalysed by UDP-N-acetylglucosamine--N-acetylmuramyl-(pentapeptide) pyrophosphoryl-undecaprenol N-acetylglucosamine transferase: murG (IMW88_07245).
* Sucrose <=> D-Glucose + D-Fructose. Sucrose + H2O <=> D-Fructose + D-Glucose (R00801, EC 3.2.1.20). Catalysed by alpha-glucosidase: IMW88_00405, IMW88_04950, IMW88_11020.
* alpha,alpha-Trehalose <=> D-Glucose. alpha,alpha-Trehalose + H2O <=> 2 D-Glucose (R00010, EC 3.2.1.28). Catalysed by alpha,alpha-trehalase: treF (IMW88_05235).
* UDP-glucose <=> alpha,alpha'-Trehalose 6-phosphate. UDP-glucose + alpha-D-Glucose 6-phosphate <=> UDP + alpha,alpha'-Trehalose 6-phosphate (R02737, EC 2.4.1.15). Catalysed by trehalose 6-phosphate synthase/phosphatase: IMW88_01035.
* alpha,alpha'-Trehalose 6-phosphate <=> alpha,alpha-Trehalose. alpha,alpha'-Trehalose 6-phosphate + H2O <=> alpha,alpha-Trehalose + Orthophosphate (R02778, EC 3.1.3.12). Catalysed by trehalose 6-phosphate synthase/phosphatase: IMW88_01035.
* Cellobiose <=> D-Glucose. Cellobiose + H2O <=> 2 D-Glucose (R00306, EC 3.2.1.21). Catalysed by beta-glucosidase: bglX, IMW88_01150, IMW88_10140, IMW88_10610, IMW88_10995.
* Cellulose <=> Cellodextrin. Cellulose + H2O <=> Cellulose + Cellodextrin (R11307, EC 3.2.1.4). Catalysed by endoglucanase: IMW88_03695, IMW88_08545, IMW88_10055.
* Cellodextrin <=> Cellobiose. Cellodextrin + (n-2) H2O <=> (n-2) D-Glucose + Cellobiose (R02887, EC 3.2.1.21). Catalysed by beta-glucosidase: bglX, IMW88_01150, IMW88_10140, IMW88_10610, IMW88_10995.
* Cellodextrin <=> Cellobiose (R11308, EC 3.2.1.4). Catalysed by endoglucanase: IMW88_03695, IMW88_08545, IMW88_10055.
* beta-D-Glucoside <=> D-Glucose. beta-D-Glucoside + H2O <=> D-Glucose + ROH (R03527, EC 3.2.1.21). Catalysed by beta-glucosidase: bglX, IMW88_01150, IMW88_10140, IMW88_10610, IMW88_10995.
* L-Arabinose <=> L-Ribulose (R01761, EC 5.3.1.4). Catalysed by L-arabinose isomerase: araA (IMW88_01500).
* O-Succinyl-L-homoserine <=> L-Homocysteine. O-Succinyl-L-homoserine + Hydrogen sulfide <=> L-Homocysteine + Succinate (R01288, EC 2.5.1.-). Catalysed by O-succinylhomoserine sulfhydrylase: IMW88_08155.
* 3-Hydroxyanthranilate <=> Cinnavalininate. 2 3-Hydroxyanthranilate + 4 Oxygen <=> Cinnavalininate + 2 Superoxide + 2 Hydrogen peroxide + 2 H+ (R02670, EC 1.11.1.21). Catalysed by catalase-peroxidase: katG.
* Nicotinate D-ribonucleotide <=> Nicotinate. Nicotinate D-ribonucleotide + Diphosphate + ADP + Orthophosphate <=> Nicotinate + 5-Phospho-alpha-D-ribose 1-diphosphate + ATP + H2O + H+ (R01724, EC 6.3.4.21). Catalysed by nicotinate phosphoribosyltransferase: IMW88_11415.
* Nicotinate <=> Nicotinamide. Nicotinamide + H2O <=> Nicotinate + Ammonia (R01268, EC 3.5.1.19). Catalysed by nicotinamidase/pyrazinamidase: pncA (IMW88_11420).
* Nicotinate D-ribonucleotide <=> Nicotinate D-ribonucleoside. Nicotinate D-ribonucleotide + H2O <=> Nicotinate D-ribonucleoside + Orthophosphate (R03346, EC 3.1.3.5). Catalysed by 5'/3'-nucleotidase: surE.
* Nicotinate D-ribonucleoside <=> Nicotinate. Nicotinate D-ribonucleoside + Orthophosphate <=> Nicotinate + alpha-D-Ribose 1-phosphate + H+ (R02295, EC 2.4.2.1). Catalysed by purine-nucleoside phosphorylase: IMW88_06375, IMW88_10400.
* NAD+ <=> NADP+. ATP + NAD+ <=> ADP + NADP+ (R00104, EC 2.7.1.23). Catalysed by NAD+ kinase: IMW88_06075.
* NAD+ <=> Nicotinamide. NAD+ + Histone N6-acetyl-L-lysine + H2O <=> Nicotinamide + Histone-L-lysine + O-Acetyl-ADP-ribose + H+ (R10633, EC 2.3.1.286). Catalysed by NAD-dependent protein deacetylase/lipoamidase: IMW88_09065.
* NAD+ <=> Nicotinamide. NAD+ + Protein N6-acetyl-L-lysine + H2O <=> Nicotinamide + Protein lysine + O-Acetyl-ADP-ribose + H+ (R10634, EC 2.3.1.286). Catalysed by NAD-dependent protein deacetylase/lipoamidase: IMW88_09065.
* NAD+ <=> NADP+. NADPH + NAD+ + H+ <=> NADP+ + NADH + H+ (R13176, EC 7.1.1.1). Catalysed by proton-translocating NAD(P)+ transhydrogenase subunit alpha: IMW88_10035, IMW88_10040; proton-translocating NAD(P)+ transhydrogenase subunit beta: IMW88_10045.
* dGDP <=> dGTP. dGTP + Pyruvate <=> dGDP + Phosphoenolpyruvate (R01858, EC 2.7.1.40). Catalysed by pyruvate kinase: pyk.
* dGDP <=> dGMP. ATP + dGMP <=> ADP + dGDP (R02090, EC 2.7.4.8). Catalysed by guanylate kinase: gmk.
* dCDP <=> dCMP. ATP + dCMP <=> ADP + dCDP (R01665, EC 2.7.4.25). Catalysed by CMP/dCMP kinase: IMW88_00575.
* Links Enzyme N6-(lipoyl)lysine + 4-Methyl-2-oxopentanoate and [Dihydrolipoyllysine-residue (2-methylpropanoyl)transferase] S-(3-methylbutanoyl)dihydrolipoyllysine. 4-Methyl-2-oxopentanoate + Enzyme N6-(lipoyl)lysine <=> [Dihydrolipoyllysine-residue (2-methylpropanoyl)transferase] S-(3-methylbutanoyl)dihydrolipoyllysine + CO2 (R01702, EC 1.2.4.4). Catalysed by 2-oxoisovalerate dehydrogenase E1 component: IMW88_04505.
* 1,4-beta-D-Mannan <=> D-Mannose. 1,4-beta-D-Mannan + (n-1) H2O <=> n D-Mannose (R01332, EC 3.2.1.78). Catalysed by mannan endo-1,4-beta-mannosidase: IMW88_00265.
* L-Alanine <=> Pyruvate. L-Alanine + NAD+ + H2O <=> Pyruvate + Ammonia + NADH + H+ (R00396, EC 1.4.1.1). Catalysed by alanine dehydrogenase: IMW88_06930.
* L-Alanine <=> D-Alanine (R00401, EC 5.1.1.1). Catalysed by Alr-MurF fusion protein: IMW88_02665.
* 2,3-Dihydroxytoluene <=> 2-Hydroxy-6-keto-2,4-heptadienoate. 2,3-Dihydroxytoluene + Oxygen <=> 2-Hydroxy-6-keto-2,4-heptadienoate (R04089, EC 1.13.11.2). Catalysed by catechol 2,3-dioxygenase: IMW88_11715.
* L-Citrulline <=> L-Arginine. L-Arginine + H2O <=> L-Citrulline + Ammonia (R00552, EC 3.5.3.6). Catalysed by arginine deiminase: IMW88_10645.
* Indole <=> L-Tryptophan. L-Serine + Indole <=> L-Tryptophan + H2O (R00674, EC 4.2.1.20). Catalysed by tryptophan synthase alpha chain: IMW88_00875; tryptophan synthase beta chain: trpB.
* 3-Dehydroshikimate <=> Shikimate. Shikimate + PQQ <=> 3-Dehydroshikimate + PQQH2 (R02415, EC 1.1.5.8). Catalysed by quinate dehydrogenase (quinone): IMW88_10050.
* Pyridoxal phosphate <=> Pyridoxamine phosphate. Pyridoxamine phosphate + H2O + Oxygen <=> Pyridoxal phosphate + Ammonia + Hydrogen peroxide (R00277, EC 1.4.3.5). Catalysed by pyridoxamine 5'-phosphate oxidase: pdxH.
* D-Glucono-1,5-lactone <=> beta-D-Glucose. beta-D-Glucose + NAD+ <=> D-Glucono-1,5-lactone + NADH + H+ (R01520, EC 1.1.1.47). Catalysed by glucose 1-dehydrogenase: IMW88_05410.
* D-Glucono-1,5-lactone <=> beta-D-Glucose. beta-D-Glucose + NADP+ <=> D-Glucono-1,5-lactone + NADPH + H+ (R01521, EC 1.1.1.47). Catalysed by glucose 1-dehydrogenase: IMW88_05410.
* D-Gluconic acid <=> 6-Phospho-D-gluconate. ATP + D-Gluconic acid <=> ADP + 6-Phospho-D-gluconate (R01737, EC 2.7.1.12). Catalysed by gluconokinase: IMW88_05600.
* 2-Dehydro-3-deoxy-D-gluconate <=> (4S)-4,6-Dihydroxy-2,5-dioxohexanoate. 2-Dehydro-3-deoxy-D-gluconate + NAD+ <=> (4S)-4,6-Dihydroxy-2,5-dioxohexanoate + NADH + H+ (R01542, EC 1.1.1.127). Catalysed by 2-dehydro-3-deoxy-D-gluconate 5-dehydrogenase: kduD (IMW88_08055).
* Thymidine <=> dTMP. ATP + Thymidine <=> ADP + dTMP (R01567, EC 2.7.1.21). Catalysed by thymidine kinase: IMW88_01615.
* dTTP <=> dTMP. dTTP + H2O <=> dTMP + Diphosphate (R11323, EC 3.6.1.-). Catalysed by nucleoside triphosphate pyrophosphatase: maf.
* Thymidine <=> dTMP. dTMP + H2O <=> Thymidine + Orthophosphate (R01569, EC 3.1.3.5). Catalysed by 5'/3'-nucleotidase: surE.
* 7,8-Diaminononanoate <=> 8-Amino-7-(carboxyamino)nonanoate. 7,8-Diaminononanoate + CO2 <=> 8-Amino-7-(carboxyamino)nonanoate (R12933, EC 6.3.3.3). Catalysed by dethiobiotin synthetase: bioD.
* 3-Hydroxypimeloyl-CoA <=> 3-Oxopimeloyl-CoA. 3-Hydroxypimeloyl-CoA + NAD+ <=> 3-Oxopimeloyl-CoA + NADH + H+ (R05305, EC 1.1.1.35). Catalysed by 3-hydroxyacyl-CoA dehydrogenase: IMW88_06645.
* 3-Oxopimeloyl-CoA <=> Glutaryl-CoA. 3-Oxopimeloyl-CoA + CoA <=> Glutaryl-CoA + Acetyl-CoA (R05586, EC 2.3.1.16). Catalysed by acetyl-CoA acyltransferase: IMW88_05910.
